Chloroalkane and chloroalkene degradation in Desulfovibrio vulgaris subsp. vulgaris (strain DP4)
Subsystem of Path2Models BMID000000140251, a genome-scale metabolic model of Desulfovibrio vulgaris subsp. vulgaris (strain DP4). It holds 3 reactions and 7 genes.
The model assigns no subsystems; reactions are grouped by the KEGG pathway of their KEGG reaction, so a group may be only a fragment of its pathway. Arrows are two-way because the pipeline did not curate directions.

1. reduced ferredoxin:acetylene oxidoreductase (ATP-hydrolysing), EC 1.18.6.1
   2 H(+) + reduced ferredoxin + H2O + ATP + acetylene <=> oxidized ferredoxin + ADP + phosphate + ethene  (intracellular)
   Genes: Dvul_3090 or Dvul_3093 or Dvul_3094

2. trans-3-Chloro-2-propene-1-ol:NAD+ oxidoreductase, EC 1.1.1.1
   H(+) + NADH(2-) + trans-3-Chloroallyl aldehyde <=> 3-chloroprop-2-en-1-ol + NAD(+)  (intracellular)
   Genes: Dvul_0460 or Dvul_0480 or Dvul_0825 or Dvul_0834

3. cis-3-chloro-2-propene-1-ol:NAD+ oxidoreductase, EC 1.1.1.1
   H(+) + NADH(2-) + cis-3-Chloroallyl aldehyde <=> cis-3-chloroprop-2-en-1-ol + NAD(+)  (intracellular)
   Genes: Dvul_0460 or Dvul_0480 or Dvul_0825 or Dvul_0834

Genes: Dvul_3090, Dvul_3093, Dvul_3094, Dvul_0460, Dvul_0480, Dvul_0825, Dvul_0834